VITAMIN B2 METABOLISM in Cricetulus griseus
Subsystem of Cricetulus griseus (cnapy-org/metabolic-pathway-maps), a genome-scale metabolic model of Cricetulus griseus. It holds 7 reactions and 10 genes.

reaction | equation | compartment | EC | gene rule | PMID
FAD diphosphatase | Flavin adenine dinucleotide oxidized + H2O → AMP + FMN + 2 H+ | extracellular space | 3.6.1.18, 3.6.1.9 | Enpp1 | -
Ferroxidase | 4 Fe2+ + 4 H+ + O2 → 4 Fe3+ + 2 H2O | cytosol | 1.16.3.1 | Heph or Cp or (Fth1 and (Ftl or LOC100764157)) | -
FAD diphosphatase | Flavin adenine dinucleotide oxidized + H2O → AMP + FMN + 2 H+ | cytosol | 3.6.1.18, 3.6.1.9 | Enpp1 | -
ACP1 FMN | FMN + H2O → Phosphate + Riboflavin | cytosol | 3.1.3.102, 3.1.3.2 | Acp1 or Acp3 | -
Riboflavin kinase | ATP + Riboflavin → ADP + FMN + H+ | cytosol | 2.7.1.26 | Rfk | -
FMN adenylyltransferase | ATP + FMN + H+ → Flavin adenine dinucleotide oxidized + Diphosphate | cytosol | 2.7.7.2 | Flad1 | -
FAD reductase | Flavin adenine dinucleotide oxidized + H+ + Nicotinamide adenine dinucleotide - reduced ⇌ Flavin adenine dinucleotide reduced + Nicotinamide adenine dinucleotide | cytosol | 1.5.1.36, 1.5.1.37, 1.5.1.45 | - | -

Genes: Acp1, Acp3, Enpp1, Heph, Cp, Fth1, Ftl, LOC100764157, Rfk, Flad1